Transport in an organism or community that the file does not name
Subsystem of E. coli iJR904 (bioasp/meneco-pp), a genome-scale metabolic model of an organism or community that the file does not name. It holds 76 reactions.
The model file names no subsystems; reactions are grouped by the subsystem or pathway that their identifiers have in BiGG, VMH, KEGG or MetaCyc, so a group may be only a fragment of its pathway.

1. N-Acetyl-D-glucosamine transport via PEP:Pyr PTS
   N-Acetyl-D-glucosamine [extraorganism] + Phosphoenolpyruvate [cytosol] → Pyruvate [cytosol] + N-Acetyl-D-glucosamine 6-phosphate [cytosol]

2. Adenosine transport in via proton symport
   Adenosine [extraorganism] + H+ [extraorganism] → H+ [cytosol] + Adenosine [cytosol]

3. ADNt2r
   Adenosine [extraorganism] + H+ [extraorganism] ⇌ H+ [cytosol] + Adenosine [cytosol]

4. L-alanine transport via ABC system
   ala-L [extraorganism] + ATP C10H12N5O13P3 [cytosol] + H2O [cytosol] → ADP C10H12N5O10P2 [cytosol] + H+ [cytosol] + ala-L [cytosol] + Phosphate [cytosol]

5. L-arabinose transport via ABC system, EC 3.6.3.17
   arab-L [extraorganism] + ATP C10H12N5O13P3 [cytosol] + H2O [cytosol] → ADP C10H12N5O10P2 [cytosol] + H+ [cytosol] + Phosphate [cytosol] + arab-L [cytosol]

6. L-arabinose transport via proton symport
   arab-L [extraorganism] + H+ [extraorganism] ⇌ H+ [cytosol] + arab-L [cytosol]

7. L asparagine reversible transport via proton symport
   asn-L [extraorganism] + H+ [extraorganism] ⇌ H+ [cytosol] + asn-L [cytosol]

8. L-aspartate transport via ABC system, EC 3.6.3.21
   asp-L [extraorganism] + ATP C10H12N5O13P3 [cytosol] + H2O [cytosol] → ADP C10H12N5O10P2 [cytosol] + H+ [cytosol] + asp-L [cytosol] + Phosphate [cytosol]

9. Choline transport via ABC system
   ATP C10H12N5O13P3 [cytosol] + Choline C5H14NO [extraorganism] + H2O [cytosol] → Choline C5H14NO [cytosol] + ADP C10H12N5O10P2 [cytosol] + H+ [cytosol] + Phosphate [cytosol]

10. Cytosine transport in via proton symport
   Cytosine [extraorganism] + H+ [extraorganism] → H+ [cytosol] + Cytosine [cytosol]

11. L-cysteine transport via ABC system, EC 3.6.3.21
   ATP C10H12N5O13P3 [cytosol] + cys-L [extraorganism] + H2O [cytosol] → ADP C10H12N5O10P2 [cytosol] + H+ [cytosol] + cys-L [cytosol] + Phosphate [cytosol]

12. Cytidine transport in via proton symport
   Cytidine [extraorganism] + H+ [extraorganism] → H+ [cytosol] + Cytidine [cytosol]

13. D-alanine transport via proton symport
   ala-D [extraorganism] + H+ [extraorganism] ⇌ H+ [cytosol] + ala-D [cytosol]

14. Dihydroxyacetone transport via facilitated diffusion
   Dihydroxyacetone [extraorganism] ⇌ Dihydroxyacetone [cytosol]

15. D-fructose transport via PEP:Pyr PTS
   D-Fructose [extraorganism] + Phosphoenolpyruvate [cytosol] → Pyruvate [cytosol] + D-Fructose 1-phosphate [cytosol]

16. Glucose-6-phosphate transport via phosphate antiport
   D-Glucose 6-phosphate [extraorganism] + 2 Phosphate [cytosol] → 2 Phosphate [extraorganism] + D-Glucose 6-phosphate [cytosol]

17. D-galactonate transport via proton symport, reversible
   galctn-D [extraorganism] + H+ [extraorganism] ⇌ galctn-D [cytosol] + H+ [cytosol]

18. D-galacturonate transport via proton symport, reversible
   D-Galacturonate [extraorganism] + H+ [extraorganism] ⇌ D-Galacturonate [cytosol] + H+ [cytosol]

19. D-galactose transport via ABC system, EC 3.6.3.17
   ATP C10H12N5O13P3 [cytosol] + D-Galactose [extraorganism] + H2O [cytosol] → ADP C10H12N5O10P2 [cytosol] + H+ [cytosol] + D-Galactose [cytosol] + Phosphate [cytosol]

20. D galactose transport in via proton symport
   D-Galactose [extraorganism] + H+ [extraorganism] → H+ [cytosol] + D-Galactose [cytosol]

21. D-glucosamine transport via PEP:Pyr PTS
   D-Glucosamine [extraorganism] + Phosphoenolpyruvate [cytosol] → Pyruvate [cytosol] + D-Glucosamine 6-phosphate [cytosol]

22. D-gluconate transport via proton symport, reversible
   D-Gluconate [extraorganism] + H+ [extraorganism] ⇌ H+ [cytosol] + D-Gluconate [cytosol]

23. D-glucuronate transport via proton symport, reversible
   D-Glucuronate [extraorganism] + H+ [extraorganism] ⇌ H+ [cytosol] + D-Glucuronate [cytosol]

24. D-glucose transport via PEP:Pyr PTS
   glc-D [extraorganism] + Phosphoenolpyruvate [cytosol] → Pyruvate [cytosol] + D-Glucose 6-phosphate [cytosol]

25. L-glutamate transport via ABC system, EC 3.6.3.21
   ATP C10H12N5O13P3 [cytosol] + glu-L [extraorganism] + H2O [cytosol] → ADP C10H12N5O10P2 [cytosol] + H+ [cytosol] + glu-L [cytosol] + Phosphate [cytosol]

26. L glutamate transport via proton symport  reversible
   glu-L [extraorganism] + H+ [extraorganism] ⇌ H+ [cytosol] + glu-L [cytosol]

27. Na+/glutamate symport
   glu-L [extraorganism] + Sodium [extraorganism] → glu-L [cytosol] + Sodium [cytosol]

28. Glycine betaine transport via ABC system
   ATP C10H12N5O13P3 [cytosol] + Glycine betaine [extraorganism] + H2O [cytosol] → ADP C10H12N5O10P2 [cytosol] + H+ [cytosol] + Glycine betaine [cytosol] + Phosphate [cytosol]

29. Glycine betaine transport via proton symport, reversible
   Glycine betaine [extraorganism] + H+ [extraorganism] ⇌ H+ [cytosol] + Glycine betaine [cytosol]

30. Sn-Glycerol 3-phosphate transport via ABC system, EC 3.6.3.20
   ATP C10H12N5O13P3 [cytosol] + Glycerol 3-phosphate [extraorganism] + H2O [cytosol] → ADP C10H12N5O10P2 [cytosol] + H+ [cytosol] + Phosphate [cytosol] + Glycerol 3-phosphate [cytosol]

31. Glycerol-3-phosphate : phosphate antiporter
   Glycerol 3-phosphate [extraorganism] + Phosphate [cytosol] → Phosphate [extraorganism] + Glycerol 3-phosphate [cytosol]

32. Hexadecanoate transport via proton symport
   H+ [extraorganism] + Hexadecanoate (n-C16:0) [extraorganism] → H+ [cytosol] + Hexadecanoate (n-C16:0) [cytosol]

33. L-histidine transport via ABC system, EC 3.6.3.21
   ATP C10H12N5O13P3 [cytosol] + H2O [cytosol] + his-L [extraorganism] → ADP C10H12N5O10P2 [cytosol] + H+ [cytosol] + his-L [cytosol] + Phosphate [cytosol]

34. L histidine reversible transport via proton symport
   H+ [extraorganism] + his-L [extraorganism] ⇌ H+ [cytosol] + his-L [cytosol]

35. L-isoleucine transport via ABC system
   ATP C10H12N5O13P3 [cytosol] + H2O [cytosol] + ile-L [extraorganism] → ADP C10H12N5O10P2 [cytosol] + H+ [cytosol] + Phosphate [cytosol] + ile-L [cytosol]

36. Inosine transport in via proton symport
   H+ [extraorganism] + Inosine [extraorganism] → H+ [cytosol] + Inosine [cytosol]

37. INSt2r
   H+ [extraorganism] + Inosine [extraorganism] ⇌ H+ [cytosol] + Inosine [cytosol]

38. Potassium ABC transporter, EC 3.6.3.10, 3.6.3.12
   ATP C10H12N5O13P3 [cytosol] + H2O [cytosol] + Potassium [extraorganism] → ADP C10H12N5O10P2 [cytosol] + H+ [cytosol] + Phosphate [cytosol] + Potassium [cytosol]

39. L-leucine transport via ABC system
   ATP C10H12N5O13P3 [cytosol] + H2O [cytosol] + leu-L [extraorganism] → leu-L [cytosol] + ADP C10H12N5O10P2 [cytosol] + H+ [cytosol] + Phosphate [cytosol]

40. L leucine reversible transport via proton symport
   H+ [extraorganism] + leu-L [extraorganism] ⇌ leu-L [cytosol] + H+ [cytosol]

41. Maltohexaose transport via ABC system
   ATP C10H12N5O13P3 [cytosol] + H2O [cytosol] + Maltohexaose [extraorganism] → Maltohexaose [cytosol] + ADP C10H12N5O10P2 [cytosol] + H+ [cytosol] + Phosphate [cytosol]

42. Maltotriose transport via ABC system, EC 3.6.3
   ATP C10H12N5O13P3 [cytosol] + H2O [cytosol] + Maltotriose C18H32O16 [extraorganism] → ADP C10H12N5O10P2 [cytosol] + Maltotriose C18H32O16 [cytosol] + H+ [cytosol] + Phosphate [cytosol]

43. Maltose transport via PEP:Pyr PTS
   Maltose C12H22O11 [extraorganism] + Phosphoenolpyruvate [cytosol] → Pyruvate [cytosol] + Maltose 6'-phosphate [cytosol]

44. D-mannose transport via PEP:Pyr PTS
   D-Mannose [extraorganism] + Phosphoenolpyruvate [cytosol] → Pyruvate [cytosol] + D-Mannose 6-phosphate [cytosol]

45. D-methionine transport via ABC system
   ATP C10H12N5O13P3 [cytosol] + H2O [cytosol] + met-D [extraorganism] → ADP C10H12N5O10P2 [cytosol] + H+ [cytosol] + Phosphate [cytosol] + met-D [cytosol]

46. L-methionine transport via ABC system
   ATP C10H12N5O13P3 [cytosol] + H2O [cytosol] + met-L [extraorganism] → ADP C10H12N5O10P2 [cytosol] + H+ [cytosol] + Phosphate [cytosol] + met-L [cytosol]

47. Mannitol transport via PEP:Pyr PTS
   D-Mannitol [extraorganism] + Phosphoenolpyruvate [cytosol] → Pyruvate [cytosol] + D-Mannitol 1-phosphate [cytosol]

48. Sodium proton antiporter (H:NA is 2)
   2 H+ [extraorganism] + Sodium [cytosol] → 2 H+ [cytosol] + Sodium [extraorganism]

49. Octadecanoate transport via proton symport
   H+ [extraorganism] + Octadecanoate (n-C18:0) [extraorganism] → H+ [cytosol] + Octadecanoate (n-C18:0) [cytosol]

50. L phenylalanine reversible transport via proton symport
   H+ [extraorganism] + phe-L [extraorganism] ⇌ H+ [cytosol] + phe-L [cytosol]

51. Phosphate transport via ABC system, EC 3.6.3.27
   ATP C10H12N5O13P3 [cytosol] + H2O [cytosol] + Phosphate [extraorganism] → ADP C10H12N5O10P2 [cytosol] + H+ [cytosol] + 2 Phosphate [cytosol]

52. L-proline transport via ABC system
   ATP C10H12N5O13P3 [cytosol] + H2O [cytosol] + pro-L [extraorganism] → ADP C10H12N5O10P2 [cytosol] + pro-L [cytosol] + H+ [cytosol] + Phosphate [cytosol]

53. Putrescine transport via ABC system, EC 3.6.3.31
   ATP C10H12N5O13P3 [cytosol] + H2O [cytosol] + Putrescine [extraorganism] → Putrescine [cytosol] + ADP C10H12N5O10P2 [cytosol] + H+ [cytosol] + Phosphate [cytosol]

54. D-ribose transport via ABC system, EC 3.6.3.17
   ATP C10H12N5O13P3 [cytosol] + H2O [cytosol] + rib-D [extraorganism] → ADP C10H12N5O10P2 [cytosol] + H+ [cytosol] + rib-D [cytosol] + Phosphate [cytosol]

55. Spermidine transport via ABC system, EC 3.6.3.31
   ATP C10H12N5O13P3 [cytosol] + H2O [cytosol] + Spermidine [extraorganism] → ADP C10H12N5O10P2 [cytosol] + H+ [cytosol] + Spermidine [cytosol] + Phosphate [cytosol]

56. SUCCt2b
   H+ [cytosol] + Succinate [cytosol] → H+ [extraorganism] + Succinate [extraorganism]

57. Tartrate/succinate antiporter
   Succinate [cytosol] + tartr-L [extraorganism] ⇌ tartr-L [cytosol] + Succinate [extraorganism]

58. Sucrose transport via PEP:Pyr PTS
   Phosphoenolpyruvate [cytosol] + Sucrose C12H22O11 [extraorganism] → Pyruvate [cytosol] + Sucrose 6-phosphate [cytosol]

59. Sulfate transport via ABC system, EC 3.6.3.25
   ATP C10H12N5O13P3 [cytosol] + H2O [cytosol] + Sulfate [extraorganism] → ADP C10H12N5O10P2 [cytosol] + H+ [cytosol] + Sulfate [cytosol] + Phosphate [cytosol]

60. Taurine transport via ABC system, EC 3.6.3.36
   ATP C10H12N5O13P3 [cytosol] + H2O [cytosol] + Taurine C2H7NO3S [extraorganism] → ADP C10H12N5O10P2 [cytosol] + H+ [cytosol] + Taurine C2H7NO3S [cytosol] + Phosphate [cytosol]

61. Thymidine transport in via proton symport
   H+ [extraorganism] + Thymidine C10H14N2O5 [extraorganism] → Thymidine C10H14N2O5 [cytosol] + H+ [cytosol]

62. Thiamine transport via ABC system
   ATP C10H12N5O13P3 [cytosol] + H2O [cytosol] + Thiamin [extraorganism] → ADP C10H12N5O10P2 [cytosol] + H+ [cytosol] + Thiamin [cytosol] + Phosphate [cytosol]

63. L threonine reversible transport via proton symport
   H+ [extraorganism] + thr-L [extraorganism] ⇌ thr-L [cytosol] + H+ [cytosol]

64. Trehalose transport via PEP:Pyr PTS, EC 2.7.1.69
   Phosphoenolpyruvate [cytosol] + Trehalose [extraorganism] → Alpha,alpha'-Trehalose 6-phosphate [cytosol] + Pyruvate [cytosol]

65. L tryptophan reversible transport via proton symport
   H+ [extraorganism] + trp-L [extraorganism] ⇌ trp-L [cytosol] + H+ [cytosol]

66. Thiosulfate transport via ABC system, EC 3.6.3.25
   ATP C10H12N5O13P3 [cytosol] + H2O [cytosol] + Thiosulfate [extraorganism] → ADP C10H12N5O10P2 [cytosol] + H+ [cytosol] + Phosphate [cytosol] + Thiosulfate [cytosol]

67. Tetradecanoate transport via proton symport
   H+ [extraorganism] + Tetradecanoate (n-C14:0) [extraorganism] → H+ [cytosol] + Tetradecanoate (n-C14:0) [cytosol]

68. L tyrosine reversible transport via proton symport
   H+ [extraorganism] + tyr-L [extraorganism] ⇌ tyr-L [cytosol] + H+ [cytosol]

69. Uracil transport in via proton symport
   H+ [extraorganism] + Uracil [extraorganism] → H+ [cytosol] + Uracil [cytosol]

70. L-valine transport via ABC system
   ATP C10H12N5O13P3 [cytosol] + H2O [cytosol] + val-L [extraorganism] → ADP C10H12N5O10P2 [cytosol] + H+ [cytosol] + val-L [cytosol] + Phosphate [cytosol]

71. L valine reversible transport via proton symport
   H+ [extraorganism] + val-L [extraorganism] ⇌ H+ [cytosol] + val-L [cytosol]

72. Xanthine transport in via proton symport
   H+ [extraorganism] + Xanthine [extraorganism] → H+ [cytosol] + Xanthine [cytosol]

73. D-xylose transport via ABC system
   ATP C10H12N5O13P3 [cytosol] + H2O [cytosol] + xyl-D [extraorganism] → ADP C10H12N5O10P2 [cytosol] + H+ [cytosol] + xyl-D [cytosol] + Phosphate [cytosol]

74. D-xylose transport in via proton symport
   H+ [extraorganism] + xyl-D [extraorganism] → H+ [cytosol] + xyl-D [cytosol]

75. Nitrite transport in via proton symport, reversible
   H+ [extraorganism] + Nitrite [extraorganism] ⇌ Nitrite [cytosol] + H+ [cytosol]

76. Nitrate transport in via nitrite antiport
   Nitrite [cytosol] + Nitrate [extraorganism] → Nitrate [cytosol] + Nitrite [extraorganism]